# DNA replication - Capnocytophaga sp. ARDL2
KEGG pathway capa03030
Organism: Capnocytophaga sp. ARDL2 (Prokaryotes > Bacteria > Bacteroidota > Capnocytophaga)
The steps and any description are KEGG's general ones. This genome's genes are matched to them by orthology.
Only part of this genome's gene assignments is listed here.
Class: Genetic Information Processing > Replication and repair

Genes
ligA (AB4865_07825): DNA ligase (NAD+) [K01972; EC 6.5.1.2]
dnaG (AB4865_08915): DNA primase [K02316; EC 2.7.7.101]
polA (AB4865_03715): DNA polymerase I [K02335; EC 2.7.7.7]
dnaN (AB4865_03825): DNA polymerase III subunit beta [K02338; EC 2.7.7.7]
AB4865_08150: exonuclease domain-containing protein [K02342; EC 2.7.7.7]
dnaX (AB4865_05720): DNA polymerase III subunit gamma/tau [K02343; EC 2.7.7.7]
rnhA (AB4865_01405): ribonuclease HI [K03469; EC 3.1.26.4]
